One subsystem of iECNA114_1301 (pascalaldo/bigg_models_data), a genome-scale metabolic model of an organism or community that the file does not name: 26 reactions and 22 genes.

1. phosphoribosylaminoimidazole carboxylase (mutase rxn), EC 5.4.99.18
   5-amino-1-(5-phospho-D-ribosyl)imidazole-4-carboxylate ⇌ 5-phosphoribosyl-5-carboxyaminoimidazole  (cytosol)
   Genes: ECNA114_1430

2. aspartate carbamoyltransferase, EC 2.1.3.2
   Carbamoyl phosphate + L-Aspartate → Phosphate + H+ + N-Carbamoyl-L-aspartate  (cytosol)
   Genes: (ECNA114_4467 and ECNA114_4468) or ECNA114_4468

3. dihydroorotase, EC 3.5.2.3
   H2O + (S)-Dihydroorotate ⇌ N-Carbamoyl-L-aspartate + H+  (cytosol)
   Genes: ECNA114_1120

4. CTP synthase (glutamine), EC 6.3.4.2
   ATP + L-Glutamine + H2O + UTP → CTP + Phosphate + 2 H+ + ADP + L-Glutamate  (cytosol)
   Genes: ECNA114_2817

5. dihydoorotic acid dehydrogenase (quinone8)
   Ubiquinone-8 + (S)-Dihydroorotate → Orotate + Ubiquinol-8  (cytosol)
   Genes: ECNA114_1024

6. orotate phosphoribosyltransferase, EC 2.4.2.10
   Orotidine 5'-phosphate + Diphosphate ⇌ Orotate + 5-Phospho-alpha-D-ribose 1-diphosphate  (cytosol)
   Genes: ECNA114_3787

7. glutamine phosphoribosyldiphosphate amidotransferase, EC 2.4.2.14
   H2O + 5-Phospho-alpha-D-ribose 1-diphosphate + L-Glutamine → L-Glutamate + Diphosphate + 5-Phospho-beta-D-ribosylamine  (cytosol)
   Genes: ECNA114_2402

8. phosphoribosylglycinamide synthase, EC 6.3.4.13
   Glycine + ATP + 5-Phospho-beta-D-ribosylamine ⇌ Phosphate + H+ + N1-(5-Phospho-D-ribosyl)glycinamide + ADP  (cytosol)
   Genes: ECNA114_3417

9. phosphoribosylglycinamide formyltransferase, EC 2.1.2.2
   10-Formyltetrahydrofolate + N1-(5-Phospho-D-ribosyl)glycinamide ⇌ N2-Formyl-N1-(5-phospho-D-ribosyl)glycinamide + H+ + 5,6,7,8-Tetrahydrofolate  (cytosol)
   Genes: ECNA114_2574

10. phosphoribosylformylglycinamidine synthase, EC 6.3.5.3
   ATP + N2-Formyl-N1-(5-phospho-D-ribosyl)glycinamide + H2O + L-Glutamine → L-Glutamate + Phosphate + H+ + ADP + 2-(Formamido)-N1-(5-phospho-D-ribosyl)acetamidine  (cytosol)
   Genes: ECNA114_2630

11. phosphoribosylaminoimidazole synthase, EC 6.3.3.1
   ATP + 2-(Formamido)-N1-(5-phospho-D-ribosyl)acetamidine → Phosphate + 5-amino-1-(5-phospho-D-ribosyl)imidazole + 2 H+ + ADP  (cytosol)
   Genes: ECNA114_2573

12. phosphoribosylaminoimidazole carboxylase, EC 6.3.4.18
   ATP + 5-amino-1-(5-phospho-D-ribosyl)imidazole + Bicarbonate → Phosphate + H+ + ADP + 5-phosphoribosyl-5-carboxyaminoimidazole  (cytosol)
   Genes: ECNA114_1429

13. phosphoribosylaminoimidazolecarboxamide formyltransferase, EC 2.1.2.3
   5-Amino-1-(5-Phospho-D-ribosyl)imidazole-4-carboxamide + 10-Formyltetrahydrofolate ⇌ 5,6,7,8-Tetrahydrofolate + 5-Formamido-1-(5-phospho-D-ribosyl)imidazole-4-carboxamide  (cytosol)
   Genes: ECNA114_3416

14. IMP cyclohydrolase, EC 2.1.2.3, 3.5.4.10
   H2O + IMP ⇌ 5-Formamido-1-(5-phospho-D-ribosyl)imidazole-4-carboxamide  (cytosol)
   Genes: ECNA114_3416

15. GAR transformylase-T, EC 2.1.2, 2.1.2.-
   ATP + Formate + N1-(5-Phospho-D-ribosyl)glycinamide → N2-Formyl-N1-(5-phospho-D-ribosyl)glycinamide + Phosphate + H+ + ADP  (cytosol)
   Genes: ECNA114_1896

16. dihydroorotic acid (menaquinone-8)
   Menaquinone 8 + (S)-Dihydroorotate → Orotate + Menaquinol 8  (cytosol)
   Genes: ECNA114_1024

17. orotidine-5'-phosphate decarboxylase, EC 4.1.1.23
   Orotidine 5'-phosphate + H+ → UMP + CO2  (cytosol)
   Genes: ECNA114_1472

18. phosphoribosylaminoimidazolesuccinocarboxamide synthase, EC 6.3.2.6
   5-amino-1-(5-phospho-D-ribosyl)imidazole-4-carboxylate + ATP + L-Aspartate → (S)-2-[5-Amino-1-(5-phospho-D-ribosyl)imidazole-4-carboxamido]succinate + Phosphate + H+ + ADP  (cytosol)
   Genes: ECNA114_2561

19. adenylosuccinate lyase, EC 4.3.2.2
   (S)-2-[5-Amino-1-(5-phospho-D-ribosyl)imidazole-4-carboxamido]succinate ⇌ Fumarate + 5-Amino-1-(5-Phospho-D-ribosyl)imidazole-4-carboxamide  (cytosol)
   Genes: ECNA114_1189

20. adenylsuccinate lyase, EC 4.3.2.2
   N6-(1,2-Dicarboxyethyl)-AMP ⇌ Fumarate + AMP  (cytosol)
   Genes: ECNA114_1189

21. Fumarate dependent DHORD, EC 1.3.98.1
   Fumarate + (S)-Dihydroorotate → Orotate + Succinate  (cytosol)

22. phosphoribosylaminoimidazolesuccinocarboxamide synthase
   5-amino-1-(5-phospho-D-ribosyl)imidazole-4-carboxylate + ATP + L-Aspartate ⇌ (S)-2-[5-Amino-1-(5-phospho-D-ribosyl)imidazole-4-carboxamido]succinate + ADP + Phosphate + H+  (cytosol)
   Genes: ECNA114_2561

23. adenylosuccinate synthase, EC 6.3.4.4
   GTP + IMP + L-Aspartate → N6-(1,2-Dicarboxyethyl)-AMP + Phosphate + 2 H+ + GDP  (cytosol)
   Genes: ECNA114_4393

24. GMP reductase, EC 1.7.1.7
   2 H+ + NADPH + GMP → NADP+ + Ammonium + IMP  (cytosol)
   Genes: ECNA114_0096

25. IMP dehydrogenase, EC 1.1.1.205
   H2O + IMP + NAD+ → Xanthosine 5'-phosphate + H+ + NADH  (cytosol)
   Genes: ECNA114_2583

26. GMP synthase, EC 6.3.5.2
   Xanthosine 5'-phosphate + H2O + ATP + L-Glutamine → AMP + 2 H+ + Diphosphate + L-Glutamate + GMP  (cytosol)
   Genes: ECNA114_2582

Genes: ECNA114_1189, ECNA114_4393, ECNA114_3416, ECNA114_1429, ECNA114_1430, ECNA114_4467, ECNA114_4468, ECNA114_2817, ECNA114_1024, ECNA114_1120, ECNA114_2574, ECNA114_1896, ECNA114_2402, ECNA114_0096, ECNA114_2582, ECNA114_2583, ECNA114_1472, ECNA114_3787, ECNA114_3417, ECNA114_2573, ECNA114_2561, ECNA114_2630

Subsystem: Purine and Pyrimidine Biosynthesis